Ubiquinone Biosynthesis in Paraburkholderia xenovorans LB400
Subsystem of Burkholderia xenovorans LB400 SEED model (ModelSEED/ProjectNotebooks), a genome-scale metabolic model of Paraburkholderia xenovorans LB400. It holds 7 reactions and 23 genes.

1. Hydroxybenzoate octaprenyltransferase (rxn03893), EC 2.5.1.-
   4-Hydroxybenzoate + Farnesylfarnesylgeraniol → PPi + 3-Octaprenyl-4-hydroxybenzoate  (cytosol)
   Genes: peg.7434

2. Octaprenyl-hydroxybenzoate decarboxylase (rxn03393), EC 4.1.1.-
   H+ + 3-Octaprenyl-4-hydroxybenzoate → CO2 + 2-Octaprenylphenol  (cytosol)
   Genes: (peg.1036) or (peg.1037) or (peg.1089) or (peg.1090) or (peg.1221) or (peg.1222) or (peg.3342) or (peg.3344) or (peg.3510) or (peg.3520) or (peg.4980) or (peg.6407 and peg.6408) or (peg.741)

3. rxn03394, EC 1.14.13.-
   NADPH + O2 + H+ + 2-Octaprenylphenol → H2O + NADP + 2-Octaprenyl-6-hydroxyphenol  (cytosol)
   Genes: (peg.2965) or (peg.7366)

4. 2-octaprenyl-6-hydroxyphenol methylase (rxn03395), EC 2.1.1.64
   S-Adenosyl-L-methionine + 2-Octaprenyl-6-hydroxyphenol ⇌ S-Adenosyl-homocysteine + H+ + 2-Octaprenyl-6-methoxyphenol  (cytosol)
   Genes: peg.4897

5. 2-octaprenyl-6-methoxyphenol hydroxylase (rxn12224)
   O2 + 2-Octaprenyl-6-methoxyphenol → H2O + 2-Octaprenyl-6-methoxy-1,4-benzoquinone  (cytosol)
   Genes: peg.5249

6. rxn03397, EC 2.1.1.-
   S-Adenosyl-L-methionine + 2-Octaprenyl-6-methoxy-1,4-benzoquinone → S-Adenosyl-homocysteine + H+ + 2-Octaprenyl-3-methyl-6-methoxy-1,4-benzoquinone  (cytosol)
   Genes: (peg.244) or (peg.7363)

7. 2-Octaprenyl-3-methyl-6-methoxy-1,4-benzoquinone ,NADPH2:oxygen (rxn04139), EC 1.14.13.-
   NADPH + O2 + 2-Octaprenyl-3-methyl-6-methoxy-1,4-benzoquinone → H2O + NADP + 2-Octaprenyl-3-methyl-5-hydroxy-6-methoxy-1,4-benzoquinone  (cytosol)
   Genes: (peg.471) or (peg.761)